One subsystem of AGORA2 Staphylococcus aureus subsp aureus 21252, a genome-scale metabolic model of Staphylococcus aureus subsp aureus 21252, version 2.01: 5 reactions and 5 genes.

1. Hydroxymethylglutaryl CoA synthase, EC 2.3.3.10
   CoA + H+ + Hydroxymethylglutaryl-CoA <=> Acetoacetyl-CoA + Acetyl-CoA + H2O  (cytosol)
   Genes: SA21252_RS15655

2. Mevalonate Kinase (ATP) Cytosol
   ATP + (R)-mevalonate => (R)-5-phosphonatomevalonate(3-) + ADP + H+  (cytosol)
   Genes: SA21252_RS09900

3. Phosphomevalonate Kinase, Cytosol
   (R)-5-phosphonatomevalonate(3-) + ATP => (R)-5-Diphosphomevalonate + ADP  (cytosol)
   Genes: SA21252_RS09890

4. Diphosphomevalonate Decarboxylase, Cytosol
   (R)-5-Diphosphomevalonate + ATP => ADP + CO2 + Isopentenyl diphosphate + phosphate  (cytosol)
   Genes: SA21252_RS09895

5. Isopentenyl-Diphosphate D-Isomerase, EC 5.3.3.2
   Isopentenyl diphosphate <=> Dimethylallyl diphosphate  (cytosol)
   Genes: SA21252_RS10270

Subsystem: Squalene and cholesterol synthesis